One subsystem of SRR9206445.asm1 (Gibbons-Lab/2021_microbiome_course_data), a genome-scale metabolic model of an organism or community that the file does not name: 36 reactions and 15 genes.
The model file names no subsystems; reactions are grouped by the subsystem or pathway that their identifiers have in BiGG, VMH, KEGG or MetaCyc, so a group may be only a fragment of its pathway.

reaction | equation | compartment | EC | gene rule | PMID
Acetyl-CoA carboxylase | Acetyl-CoA + ATP + Bicarbonate → ADP + H+ + Malonyl CoA + Phosphate | cytosol | 6.4.1.2 | k141_58_63 or k141_72_23 or k141_72_24 or k141_79_50 or k141_79_51 or (k141_72_23 and k141_72_24) or (k141_72_23 and k141_72_25) or (k141_72_23 and k141_79_52) or (k141_72_23 and k141_96_16) or (k141_72_24 and k141_79_51) or (k141_72_23 and k141_72_25 and k141_96_16) | -
Malonyl-CoA-ACP transacylase | Acyl carrier protein + Malonyl CoA ⇌ Coenzyme A + Malonyl-[acyl-carrier protein] | cytosol | 2.3.1.-, 2.3.1.0, 2.3.1.39, 2.3.1.85, 2.3.1.86 | k141_17_32 or (k141_17_32 and k141_68_104) | -
Acyl-CoA dehydrogenase (hexanoyl-CoA) | Flavin adenine dinucleotide oxidized + Hexanoyl-CoA (n-C6:0CoA) ⇌ Flavin adenine dinucleotide reduced + Trans-Hex-2-enoyl-CoA | cytosol | 1.3.99.3 | k141_74_7 | -
3-hydroxyacyl-CoA dehydratase (3-hydroxyhexanoyl-CoA) | (S)-3-Hydroxyhexanoyl-CoA ⇌ H2O + Trans-Hex-2-enoyl-CoA | cytosol | 4.2.1.17, 4.2.1.74 | k141_62_22 | -
Acyl-CoA dehydrogenase (octanoyl-CoA) | Flavin adenine dinucleotide oxidized + Octanoyl-CoA (n-C8:0CoA) ⇌ Flavin adenine dinucleotide reduced + Trans-Oct-2-enoyl-CoA | cytosol | 1.3.3.6, 1.3.8.7, 1.3.8.8, 1.3.99.-, 1.3.99.3 | k141_74_7 | -
3-hydroxyacyl-CoA dehydratase (3-hydroxyoctanoyl-CoA) | (S)-3-Hydroxyoctanoyl-CoA ⇌ H2O + Trans-Oct-2-enoyl-CoA | cytosol | 4.2.1.17, 4.2.1.74 | k141_62_22 | -
Acyl-CoA dehydrogenase (decanoyl-CoA) | Decanoyl-CoA (n-C10:0CoA) + Flavin adenine dinucleotide oxidized ⇌ Trans-Dec-2-enoyl-CoA + Flavin adenine dinucleotide reduced | cytosol | 1.3.99.3 | k141_74_7 | -
3-hydroxyacyl-CoA dehydratase (3-hydroxydecanoyl-CoA) | (S)-3-Hydroxydecanoyl-CoA ⇌ Trans-Dec-2-enoyl-CoA + H2O | cytosol | 4.2.1.17, 4.2.1.74 | k141_62_22 | -
Acyl-CoA dehydrogenase (dodecanoyl-CoA) | Dodecanoyl-CoA (n-C12:0CoA) + Flavin adenine dinucleotide oxidized ⇌ Trans-Dodec-2-enoyl-CoA + Flavin adenine dinucleotide reduced | cytosol | 1.3.3.6, 1.3.8.7, 1.3.8.8, 1.3.99.-, 1.3.99.3 | k141_74_7 | -
3-hydroxyacyl-CoA dehydratase (3-hydroxydodecanoyl-CoA) | (S)-3-Hydroxydodecanoyl-CoA ⇌ Trans-Dodec-2-enoyl-CoA + H2O | cytosol | 4.2.1.17, 4.2.1.74 | k141_62_22 | -
Acyl-CoA dehydrogenase (tetradecanoyl-CoA) | Flavin adenine dinucleotide oxidized + Tetradecanoyl-CoA (n-C14:0CoA) ⇌ Flavin adenine dinucleotide reduced + Trans-Tetradec-2-enoyl-CoA | cytosol | 1.3.3.6, 1.3.8.7, 1.3.8.8, 1.3.8.9, 1.3.99.-, 1.3.99.3 | k141_74_7 | -
3-cis-2-trans-enoyl-CoA isomerase | Tetradecenoyl-CoA (n-C14:1CoA) ⇌ Trans-Tetradec-2-enoyl-CoA | cytosol | 5.3.3.8 | k141_62_22 | -
3-hydroxyacyl-CoA dehydratase (3-hydroxytetradecanoyl-CoA) | (S)-3-Hydroxytetradecanoyl-CoA ⇌ H2O + Trans-Tetradec-2-enoyl-CoA | cytosol | 4.2.1.17, 4.2.1.74 | k141_62_22 | -
Acyl-CoA dehydrogenase (hexadecanoyl-CoA) | Flavin adenine dinucleotide oxidized + Palmitoyl-CoA (n-C16:0CoA) ⇌ Flavin adenine dinucleotide reduced + Trans-Hexadec-2-enoyl-CoA | cytosol | 1.3.3.6, 1.3.8.7, 1.3.8.8, 1.3.8.9, 1.3.99.-, 1.3.99.3 | k141_74_7 | -
3-cis-2-trans-enoyl-CoA isomerase | Hexadecenoyl-CoA (n-C16:1CoA) ⇌ Trans-Hexadec-2-enoyl-CoA | cytosol | 5.3.3.8 | k141_62_22 | -
3-hydroxyacyl-CoA dehydratase (3-hydroxyhexadecanoyl-CoA) | (S)-3-Hydroxyhexadecanoyl-CoA ⇌ H2O + Trans-Hexadec-2-enoyl-CoA | cytosol | 4.2.1.17, 4.2.1.74 | k141_62_22 | -
Acyl-CoA dehydrogenase (octadecanoyl-CoA) | Flavin adenine dinucleotide oxidized + Stearoyl-CoA (n-C18:0CoA) ⇌ Flavin adenine dinucleotide reduced + Trans-Octadec-2-enoyl-CoA | cytosol | - | k141_74_7 | -
3-cis-2-trans-enoyl-CoA isomerase | Octadecenoyl-CoA (n-C18:1CoA) ⇌ Trans-Octadec-2-enoyl-CoA | cytosol | 5.3.3.8 | k141_62_22 | -
3-hydroxyacyl-CoA dehydratase (3-hydroxyoctadecanoyl-CoA) | (S)-3-Hydroxyoctadecanoyl-CoA ⇌ H2O + Trans-Octadec-2-enoyl-CoA | cytosol | 4.2.1.134, 4.2.1.17 | k141_62_22 | -
3-hydroxyacyl-CoA dehydratase (3-hydroxybutanoyl-CoA) | (S)-3-Hydroxybutanoyl-CoA ⇌ Crotonoyl-CoA + H2O | cytosol | 4.2.1.150, 4.2.1.17, 4.2.1.55 | k141_62_22 | -
Acyl-CoA dehydrogenase (butanoyl-CoA) | Crotonoyl-CoA + Flavin adenine dinucleotide reduced → Butanoyl-CoA + Flavin adenine dinucleotide oxidized | cytosol | - | k141_74_7 or k141_74_8 or k141_74_9 | -
Acetyl-CoA C-acyltransferase (butanoyl-CoA) (r) | Acetyl-CoA + Butanoyl-CoA ⇌ 3-Oxohexanoyl-CoA + Coenzyme A | cytosol | 2.3.1.16, 2.3.1.9 | - | -
Acyl-CoA dehydrogenase (butanoyl-CoA) | Butanoyl-CoA + Flavin adenine dinucleotide oxidized → Crotonoyl-CoA + Flavin adenine dinucleotide reduced | cytosol | 1.3.3.6, 1.3.8.1, 1.3.8.7, 1.3.99.-, 1.3.99.3 | k141_74_7 | -
3-hydroxyacyl-CoA dehydrogenase (acetoacetyl-CoA) | (S)-3-Hydroxybutanoyl-CoA + Nicotinamide adenine dinucleotide → Acetoacetyl-CoA + H+ + Nicotinamide adenine dinucleotide - reduced | cytosol | 1.1.1.35 | k141_130_25 | -
3-hydroxyacyl-CoA dehydrogenase (3-oxohexanoyl-CoA) | (S)-3-Hydroxyhexanoyl-CoA + Nicotinamide adenine dinucleotide → 3-Oxohexanoyl-CoA + H+ + Nicotinamide adenine dinucleotide - reduced | cytosol | 1.1.1.211, 1.1.1.35 | k141_130_25 | -
3-hydroxyacyl-CoA dehydrogenase (3-oxooctanoyl-CoA) | (S)-3-Hydroxyoctanoyl-CoA + Nicotinamide adenine dinucleotide → 3-Oxooctanoyl-CoA + H+ + Nicotinamide adenine dinucleotide - reduced | cytosol | 1.1.1.211, 1.1.1.35 | k141_130_25 | -
3-hydroxyacyl-CoA dehydrogenase (3-oxodecanoyl-CoA) | (S)-3-Hydroxydecanoyl-CoA + Nicotinamide adenine dinucleotide → 3-Oxodecanoyl-CoA + H+ + Nicotinamide adenine dinucleotide - reduced | cytosol | 1.1.1.211, 1.1.1.35 | k141_130_25 | -
3-hydroxyacyl-CoA dehydrogenase (3-oxododecanoyl-CoA) | (S)-3-Hydroxydodecanoyl-CoA + Nicotinamide adenine dinucleotide → 3-Oxododecanoyl-CoA + H+ + Nicotinamide adenine dinucleotide - reduced | cytosol | 1.1.1.211, 1.1.1.35 | k141_130_25 | -
3-hydroxyacyl-CoA dehydrogenase (3-oxotetradecanoyl-CoA) | (S)-3-Hydroxytetradecanoyl-CoA + Nicotinamide adenine dinucleotide → 3-Oxotetradecanoyl-CoA + H+ + Nicotinamide adenine dinucleotide - reduced | cytosol | 1.1.1.211, 1.1.1.35 | k141_130_25 | -
Acetyl-CoA C-acyltransferase (3-oxovaleryl-CoA) | Acetyl-CoA + Propanoyl-CoA ⇌ 3-Ocopentanoyl-CoA + Coenzyme A | cytosol | - | - | -
3-hydroxyacyl-CoA dehydrogenase (3-hydroxyacyl-CoA dehydrogenase (3-oxovaleryl-CoA)) | 3-Ocopentanoyl-CoA + H+ + Nicotinamide adenine dinucleotide - reduced ⇌ 3-Hydroxypentoyl-CoA + Nicotinamide adenine dinucleotide | cytosol | - | k141_130_25 | -
3-hydroxyacyl-CoA dehydratase (3-hydroxypentanoyl-CoA) | 3-Hydroxypentoyl-CoA ⇌ H2O + Pent-2-enoyl-CoA | cytosol | - | k141_62_22 | -
3-hydroxyacyl-CoA dehydrogenase (3-oxohexadecanoyl-CoA) | 3-Oxohexadecanoyl-CoA + H+ + Nicotinamide adenine dinucleotide - reduced ⇌ (S)-3-Hydroxyhexadecanoyl-CoA + Nicotinamide adenine dinucleotide | cytosol | 1.1.1.211, 1.1.1.35 | - | -
3-hydroxyacyl-CoA dehydrogenase (3-oxohexadecanoyl-CoA) | (S)-3-Hydroxyhexadecanoyl-CoA + Nicotinamide adenine dinucleotide → 3-Oxohexadecanoyl-CoA + H+ + Nicotinamide adenine dinucleotide - reduced | cytosol | 1.1.1.211, 1.1.1.35 | k141_130_25 | -
3-hydroxyacyl-CoA dehydrogenase (3-oxooctadecanoyl-CoA), peroxisomal | 3-Oxooctadecanoyl-CoA + H+ + Nicotinamide adenine dinucleotide - reduced ⇌ (S)-3-Hydroxyoctadecanoyl-CoA + Nicotinamide adenine dinucleotide | cytosol | 1.1.1.35 | - | -
3-hydroxyacyl-CoA dehydrogenase (3-oxooctadecanoyl-CoA) | (S)-3-Hydroxyoctadecanoyl-CoA + Nicotinamide adenine dinucleotide → 3-Oxooctadecanoyl-CoA + H+ + Nicotinamide adenine dinucleotide - reduced | cytosol | 1.1.1.35 | k141_62_22 | -

Subsystem: Membrane Lipid Metabolism